Organism: Homo sapiens
Category: Metabolic

Reactions
1. NADH + Dihydroxyacetone phosphate + Hydrogen Ion => NAD + Glycerol 3-phosphate; enzyme: Glycerol-3-phosphate dehydrogenase [NAD(+)], cytoplasmic (GPD1)
2. Anteisoheneicosanoyl-CoA + Glycerol 3-phosphate => Coenzyme A + LPA(a-21:0/0:0); enzyme: Glycerol-3-phosphate acyltransferase 1, mitochondrial (GPAM)
3. Isotridecanoyl-CoA + LPA(a-21:0/0:0) => Coenzyme A + PA(a-21:0/i-13:0); enzyme: 1-acyl-sn-glycerol-3-phosphate acyltransferase alpha (AGPAT1)
4. Water + PA(a-21:0/i-13:0) => DG(a-21:0/i-13:0/0:0) + Phosphate; enzyme: Phosphatidate phosphatase LPIN1 (LPIN1)
5. DG(a-21:0/i-13:0/0:0) + Isotetradecanoyl-CoA => Coenzyme A + TG(a-21:0/i-13:0/i-14:0); enzyme: Diacylglycerol O-acyltransferase 1 (DGAT1)

Linked pathways
Glycolysis via Dihydroxyacetone phosphate

Proteins
Glycerol-3-phosphate acyltransferase 1, mitochondrial (GPAM, Q9HCL2); Glycerol-3-phosphate dehydrogenase [NAD(+)], cytoplasmic (GPD1, P21695); 1-acyl-sn-glycerol-3-phosphate acyltransferase alpha (AGPAT1, Q99943); Diacylglycerol O-acyltransferase 1 (DGAT1, O75907); Phosphatidate phosphatase LPIN1 (LPIN1, Q14693)

Metabolites
Anteisoheneicosanoyl-CoA; Coenzyme A; DG(a-21:0/i-13:0/0:0); Dihydroxyacetone phosphate; Glycerol 3-phosphate; Hydrogen Ion; Isotetradecanoyl-CoA; Isotridecanoyl-CoA; LPA(a-21:0/0:0); NAD; NADH; PA(a-21:0/i-13:0); Phosphate; TG(a-21:0/i-13:0/i-14:0); Water

Summary
A triglyceride (TG, triacylglycerol, TAG, or triacylglyceride) is an ester derived from glycerol and three fatty acids. Triglycerides are the main constituents of body fat in humans and other animals, as well as vegetable fat. They are also present in the blood to enable the bidirectional transference of adipose fat and blood glucose from the liver, and are a major component of human skin oils. (Wikipedia) De novo biosynthesis of triglycerides is also known as the phosphatidic acid pathway, and it is mainly associated with the liver and adipose tissue. All membrane-localized enzymes are coloured dark green in the image. First, dihydroxyacetone phosphate (or glycerone phosphate) from glycolysis is used by the cytosolic enzyme glycerol-3-phosphate dehydrogenase [NAD(+)] to synthesize sn-glycerol 3-phosphate. Second, the mitochondrial outer membrane enzyme glycerol-3-phosphate acyltransferase esterifies an acyl-group to the sn-1 position of sn-glycerol 3-phosphate to form 1-acyl-sn-glycerol 3-phosphate (lysophosphatidic acid or LPA). The next three steps are localized to the endoplasmic reticulum membrane. The enzyme 1-acyl-sn-glycerol-3-phosphate acyltransferase converts LPA into phosphatidic acid (1,2-diacyl-sn-glycerol 3-phosphate) by esterifying an acyl-group to the sn-2 position of the glycerol backbone. Next, magnesium-dependent phosphatidate phosphatase catalyzes the conversion of phosphatidic acid into diacylglycerol. Last, the enzyme diacylglycerol O-acyltransferase synthesizes triacylglycerol from diacylglycerol and a fatty acyl-CoA.

References
PMID 18238778, PMID 21873652, PMID 16214399, PMID 8944226, PMID 24549054, PMID 7772607, PMID 14702039, PMID 17974005

Pathway: De Novo Triacylglycerol Biosynthesis TG(a-21:0/i-13:0/i-14:0) (SMP0038435, PW039339)